# Biosynthesis of amino acids - Nitrosomonas communis
KEGG pathway nco01230
Organism: Nitrosomonas communis (Prokaryotes > Bacteria > Betaproteobacteria > Nitrosomonas)
Projected from a reference pathway through KEGG orthologs, so not all of it need apply to this organism.
Class: Pathway map

[Valine/isoleucine biosynthesis, pyruvate => valine / 2-oxobutanoate => isoleucine (module M00019, complete in this genome)]
1. Pyruvate => (S)-2-Acetolactate. (S)-2-Acetolactate + CO2 <=> 2 Pyruvate (R00226, EC 2.2.1.6). Catalysed by acetolactate synthase I/II/III large subunit: AAW31_05575; acetolactate synthase I/III small subunit: AAW31_05570.
2. (S)-2-Acetolactate <=> 3-Hydroxy-3-methyl-2-oxobutanoic acid (R05071, EC 1.1.1.86). Catalysed by ketol-acid reductoisomerase: AAW31_05565.
3. 3-Hydroxy-3-methyl-2-oxobutanoic acid => (R)-2,3-Dihydroxy-3-methylbutanoate. (R)-2,3-Dihydroxy-3-methylbutanoate + NADP+ <=> 3-Hydroxy-3-methyl-2-oxobutanoic acid + NADPH + H+ (R04440, EC 1.1.1.86). Catalysed by ketol-acid reductoisomerase: AAW31_05565.
Alternative to steps 2-3: (S)-2-Acetolactate => (R)-2,3-Dihydroxy-3-methylbutanoate. (R)-2,3-Dihydroxy-3-methylbutanoate + NADP+ <=> (S)-2-Acetolactate + NADPH + H+ (R04439, EC 1.1.1.86). Catalysed by ketol-acid reductoisomerase: AAW31_05565.
4. (R)-2,3-Dihydroxy-3-methylbutanoate => 3-Methyl-2-oxobutanoic acid. (R)-2,3-Dihydroxy-3-methylbutanoate <=> 3-Methyl-2-oxobutanoic acid + H2O (R04441, EC 4.2.1.9). Catalysed by dihydroxy-acid dehydratase: AAW31_15090.
5. 3-Methyl-2-oxobutanoic acid <=> L-Valine. L-Valine + 2-Oxoglutarate <=> 3-Methyl-2-oxobutanoic acid + L-Glutamate (R01214, EC 2.6.1.42). Catalysed by branched-chain amino acid aminotransferase: AAW31_16205.
6. New starting compound: 2-Oxobutanoate => (S)-2-Aceto-2-hydroxybutanoate. Pyruvate + 2-Oxobutanoate <=> (S)-2-Aceto-2-hydroxybutanoate + CO2 (R08648, EC 2.2.1.6). Catalysed by acetolactate synthase I/II/III large subunit: AAW31_05575; acetolactate synthase I/III small subunit: AAW31_05570.
7. (S)-2-Aceto-2-hydroxybutanoate <=> (R)-3-Hydroxy-3-methyl-2-oxopentanoate (R05069, EC 1.1.1.86). Catalysed by ketol-acid reductoisomerase: AAW31_05565.
8. (R)-3-Hydroxy-3-methyl-2-oxopentanoate => (R)-2,3-Dihydroxy-3-methylpentanoate. (R)-2,3-Dihydroxy-3-methylpentanoate + NADP+ <=> (R)-3-Hydroxy-3-methyl-2-oxopentanoate + NADPH + H+ (R05068, EC 1.1.1.86). Catalysed by ketol-acid reductoisomerase: AAW31_05565.
9. (R)-2,3-Dihydroxy-3-methylpentanoate => (S)-3-Methyl-2-oxopentanoic acid. (R)-2,3-Dihydroxy-3-methylpentanoate <=> (S)-3-Methyl-2-oxopentanoic acid + H2O (R05070, EC 4.2.1.9). Catalysed by dihydroxy-acid dehydratase: AAW31_15090.
10. (S)-3-Methyl-2-oxopentanoic acid <=> L-Isoleucine. L-Isoleucine + 2-Oxoglutarate <=> (S)-3-Methyl-2-oxopentanoic acid + L-Glutamate (R02199, EC 2.6.1.42). Catalysed by branched-chain amino acid aminotransferase: AAW31_16205.

[Lysine biosynthesis, succinyl-DAP pathway, aspartate => lysine (module M00016, complete in this genome)]
1. L-Aspartate => 4-Phospho-L-aspartate. ATP + L-Aspartate <=> ADP + 4-Phospho-L-aspartate (R00480, EC 2.7.2.4). Catalysed by aspartate kinase: AAW31_13275.
2. 4-Phospho-L-aspartate => L-Aspartate 4-semialdehyde. L-Aspartate 4-semialdehyde + Orthophosphate + NADP+ <=> 4-Phospho-L-aspartate + NADPH + H+ (R02291, EC 1.2.1.11). Catalysed by aspartate-semialdehyde dehydrogenase: AAW31_15730.
3. L-Aspartate 4-semialdehyde => (2S,4S)-4-Hydroxy-2,3,4,5-tetrahydrodipicolinate. L-Aspartate 4-semialdehyde + Pyruvate <=> (2S,4S)-4-Hydroxy-2,3,4,5-tetrahydrodipicolinate + H2O (R10147, EC 4.3.3.7). Catalysed by 4-hydroxy-tetrahydrodipicolinate synthase: AAW31_10005.
4. (2S,4S)-4-Hydroxy-2,3,4,5-tetrahydrodipicolinate => 2,3,4,5-Tetrahydrodipicolinate. 2,3,4,5-Tetrahydrodipicolinate + NAD+ + H2O <=> (2S,4S)-4-Hydroxy-2,3,4,5-tetrahydrodipicolinate + NADH + H+ (R04198, EC 1.17.1.8). Catalysed by 4-hydroxy-tetrahydrodipicolinate reductase: AAW31_14280. Alternatively: 2,3,4,5-Tetrahydrodipicolinate + NADP+ + H2O <=> (2S,4S)-4-Hydroxy-2,3,4,5-tetrahydrodipicolinate + NADPH + H+ (R04199, EC 1.17.1.8). Catalysed by 4-hydroxy-tetrahydrodipicolinate reductase: AAW31_14280.
5. 2,3,4,5-Tetrahydrodipicolinate => N-Succinyl-2-L-amino-6-oxoheptanedioate. Succinyl-CoA + 2,3,4,5-Tetrahydrodipicolinate + H2O <=> CoA + N-Succinyl-2-L-amino-6-oxoheptanedioate (R04365, EC 2.3.1.117). Catalysed by 2,3,4,5-tetrahydropyridine-2,6-dicarboxylate N-succinyltransferase: dapD (AAW31_02855).
6. N-Succinyl-2-L-amino-6-oxoheptanedioate => N-Succinyl-LL-2,6-diaminoheptanedioate. N-Succinyl-LL-2,6-diaminoheptanedioate + 2-Oxoglutarate <=> N-Succinyl-2-L-amino-6-oxoheptanedioate + L-Glutamate (R04475, EC 2.6.1.17). Catalysed by acetylornithine/N-succinyldiaminopimelate aminotransferase: AAW31_16740; N-succinyldiaminopimelate aminotransferase: AAW31_02860.
7. N-Succinyl-LL-2,6-diaminoheptanedioate => LL-2,6-Diaminoheptanedioate. N-Succinyl-LL-2,6-diaminoheptanedioate + H2O <=> Succinate + LL-2,6-Diaminoheptanedioate (R02734, EC 3.5.1.18). Catalysed by succinyl-diaminopimelate desuccinylase: AAW31_02430.
8. LL-2,6-Diaminoheptanedioate <=> meso-2,6-Diaminoheptanedioate (R02735, EC 5.1.1.7). Catalysed by diaminopimelate epimerase: AAW31_06380.
9. meso-2,6-Diaminoheptanedioate => L-Lysine. meso-2,6-Diaminoheptanedioate <=> L-Lysine + CO2 (R00451, EC 4.1.1.20). Catalysed by diaminopimelate decarboxylase: AAW31_03935, AAW31_06355.

[Histidine biosynthesis, PRPP => histidine (module M00026, complete in this genome)]
1. 5-Phospho-alpha-D-ribose 1-diphosphate => 1-(5-Phospho-D-ribosyl)-ATP. 1-(5-Phospho-D-ribosyl)-ATP + Diphosphate <=> ATP + 5-Phospho-alpha-D-ribose 1-diphosphate (R01071, EC 2.4.2.17). Catalysed by ATP phosphoribosyltransferase: hisG (AAW31_14365); ATP phosphoribosyltransferase regulatory subunit: hisZ (AAW31_05490).
2. 1-(5-Phospho-D-ribosyl)-ATP => Phosphoribosyl-AMP. 1-(5-Phospho-D-ribosyl)-ATP + H2O <=> Phosphoribosyl-AMP + Diphosphate (R04035, EC 3.6.1.31). Catalysed by phosphoribosyl-ATP pyrophosphohydrolase: AAW31_17400.
3. Phosphoribosyl-AMP => 5-(5-Phospho-D-ribosylaminoformimino)-1-(5-phosphoribosyl)-imidazole-4-carboxamide. Phosphoribosyl-AMP + H2O <=> 5-(5-Phospho-D-ribosylaminoformimino)-1-(5-phosphoribosyl)-imidazole-4-carboxamide (R04037, EC 3.5.4.19). Catalysed by phosphoribosyl-AMP cyclohydrolase: hisI (AAW31_17405).
4. 5-(5-Phospho-D-ribosylaminoformimino)-1-(5-phosphoribosyl)-imidazole-4-carboxamide <=> N-(5'-Phospho-D-1'-ribulosylformimino)-5-amino-1-(5''-phospho-D-ribosyl)-4-imidazolecarboxamide (R04640, EC 5.3.1.16). Catalysed by phosphoribosylformimino-5-aminoimidazole carboxamide ribotide isomerase: AAW31_17415.
5. N-(5'-Phospho-D-1'-ribulosylformimino)-5-amino-1-(5''-phospho-D-ribosyl)-4-imidazolecarboxamide => D-erythro-1-(Imidazol-4-yl)glycerol 3-phosphate. N-(5'-Phospho-D-1'-ribulosylformimino)-5-amino-1-(5''-phospho-D-ribosyl)-4-imidazolecarboxamide + L-Glutamine <=> D-erythro-1-(Imidazol-4-yl)glycerol 3-phosphate + 1-(5'-Phosphoribosyl)-5-amino-4-imidazolecarboxamide + L-Glutamate (R04558, EC 4.3.2.10). Catalysed by imidazole glycerol-phosphate synthase subunit HisF: AAW31_17410; imidazole glycerol-phosphate synthase subunit HisH: hisH (AAW31_17420).
6. D-erythro-1-(Imidazol-4-yl)glycerol 3-phosphate => 3-(Imidazol-4-yl)-2-oxopropyl phosphate. D-erythro-1-(Imidazol-4-yl)glycerol 3-phosphate <=> 3-(Imidazol-4-yl)-2-oxopropyl phosphate + H2O (R03457, EC 4.2.1.19). Catalysed by imidazoleglycerol-phosphate dehydratase: AAW31_17425.
7. 3-(Imidazol-4-yl)-2-oxopropyl phosphate => L-Histidinol phosphate. L-Histidinol phosphate + 2-Oxoglutarate <=> 3-(Imidazol-4-yl)-2-oxopropyl phosphate + L-Glutamate (R03243, EC 2.6.1.9). Catalysed by histidinol-phosphate aminotransferase: AAW31_16765, AAW31_17430.
8. L-Histidinol phosphate => L-Histidinol. L-Histidinol phosphate + H2O <=> L-Histidinol + Orthophosphate (R03013, EC 3.1.3.15). Catalysed by histidinol-phosphatase: AAW31_17890; histidinol-phosphatase: AAW31_06270.
9. L-Histidinol => L-Histidinal. L-Histidinol + NAD+ <=> L-Histidinal + NADH + H+ (R03012, EC 1.1.1.23). Catalysed by histidinol dehydrogenase: AAW31_14370.
10. L-Histidinal => L-Histidine. L-Histidinal + H2O + NAD+ <=> L-Histidine + NADH + H+ (R01163, EC 1.1.1.23). Catalysed by histidinol dehydrogenase: AAW31_14370.

[Tryptophan biosynthesis, chorismate => tryptophan (module M00023, complete in this genome)]
1. Chorismate => Anthranilate. Chorismate + Ammonia <=> Anthranilate + Pyruvate + H2O (R00985, EC 4.1.3.27). Catalysed by anthranilate synthase component I: AAW31_03095; anthranilate synthase component II: AAW31_02800. Alternatively: Chorismate + L-Glutamine <=> Anthranilate + Pyruvate + L-Glutamate (R00986, EC 4.1.3.27). Catalysed by anthranilate synthase component I: AAW31_03095; anthranilate synthase component II: AAW31_02800.
2. Anthranilate => N-(5-Phospho-D-ribosyl)anthranilate. N-(5-Phospho-D-ribosyl)anthranilate + Diphosphate <=> Anthranilate + 5-Phospho-alpha-D-ribose 1-diphosphate (R01073, EC 2.4.2.18). Catalysed by anthranilate phosphoribosyltransferase: AAW31_02795.
3. N-(5-Phospho-D-ribosyl)anthranilate <=> 1-(2-Carboxyphenylamino)-1-deoxy-D-ribulose 5-phosphate (R03509, EC 5.3.1.24). Catalysed by phosphoribosylanthranilate isomerase: AAW31_15715.
4. 1-(2-Carboxyphenylamino)-1-deoxy-D-ribulose 5-phosphate => Indoleglycerol phosphate. 1-(2-Carboxyphenylamino)-1-deoxy-D-ribulose 5-phosphate <=> Indoleglycerol phosphate + CO2 + H2O (R03508, EC 4.1.1.48). Catalysed by indole-3-glycerol phosphate synthase: trpC (AAW31_02790).
5. Indoleglycerol phosphate => L-Tryptophan. L-Serine + Indoleglycerol phosphate <=> L-Tryptophan + D-Glyceraldehyde 3-phosphate + H2O (R02722, EC 4.2.1.20). Catalysed by tryptophan synthase alpha chain: AAW31_15705; tryptophan synthase beta chain: AAW31_15710.

[Glycolysis, core module involving three-carbon compounds (module M00002, complete in this genome)]
1. Glycerone phosphate <=> D-Glyceraldehyde 3-phosphate. D-Glyceraldehyde 3-phosphate <=> Glycerone phosphate (R01015, EC 5.3.1.1). Catalysed by triosephosphate isomerase (TIM): AAW31_03900.
2. D-Glyceraldehyde 3-phosphate <=> 3-Phospho-D-glyceroyl phosphate. D-Glyceraldehyde 3-phosphate + Orthophosphate + NAD+ <=> 3-Phospho-D-glyceroyl phosphate + NADH + H+ (R01061, EC 1.2.1.12). Catalysed by glyceraldehyde 3-phosphate dehydrogenase (phosphorylating): AAW31_12045.
3. 3-Phospho-D-glyceroyl phosphate <=> 3-Phospho-D-glycerate. ATP + 3-Phospho-D-glycerate <=> ADP + 3-Phospho-D-glyceroyl phosphate (R01512, EC 2.7.2.3). Catalysed by phosphoglycerate kinase: AAW31_12040.
4. 3-Phospho-D-glycerate <=> 2-Phospho-D-glycerate. 2-Phospho-D-glycerate <=> 3-Phospho-D-glycerate (R01518, EC 5.4.2.11). Catalysed by 2,3-bisphosphoglycerate-dependent phosphoglycerate mutase: gpmA (AAW31_07520), gpmA (AAW31_08010).
5. 2-Phospho-D-glycerate <=> Phosphoenolpyruvate. 2-Phospho-D-glycerate <=> Phosphoenolpyruvate + H2O (R00658, EC 4.2.1.11). Catalysed by enolase 1/2/3: eno (AAW31_02750).
6. Phosphoenolpyruvate => Pyruvate. ATP + Pyruvate <=> ADP + Phosphoenolpyruvate (R00200, EC 2.7.1.40). Catalysed by pyruvate kinase: AAW31_12035.

[Threonine biosynthesis, aspartate => homoserine => threonine (module M00018, complete in this genome)]
1. L-Aspartate => 4-Phospho-L-aspartate. Reaction R00480 (AAW31_13275), as in step 1 of module M00016.
2. 4-Phospho-L-aspartate => L-Aspartate 4-semialdehyde. Reaction R02291 (AAW31_15730), as in step 2 of module M00016.
3. L-Aspartate 4-semialdehyde => L-Homoserine. L-Homoserine + NAD+ <=> L-Aspartate 4-semialdehyde + NADH + H+ (R01773, EC 1.1.1.3). Catalysed by homoserine dehydrogenase: AAW31_16410. Alternatively: L-Homoserine + NADP+ <=> L-Aspartate 4-semialdehyde + NADPH + H+ (R01775, EC 1.1.1.3). Catalysed by homoserine dehydrogenase: AAW31_16410.
4. L-Homoserine => O-Phospho-L-homoserine. ATP + L-Homoserine <=> ADP + O-Phospho-L-homoserine (R01771, EC 2.7.1.39). Catalysed by homoserine kinase type II: AAW31_03445.
5. O-Phospho-L-homoserine => L-Threonine. O-Phospho-L-homoserine + H2O <=> L-Threonine + Orthophosphate (R01466, EC 4.2.3.1). Catalysed by threonine synthase: AAW31_16415.

[Ornithine biosynthesis, glutamate => ornithine (module M00028, complete in this genome)]
1. L-Glutamate => N-Acetyl-L-glutamate. Acetyl-CoA + L-Glutamate <=> CoA + N-Acetyl-L-glutamate (R00259, EC 2.3.1.1). Catalysed by glutamate N-acetyltransferase / amino-acid N-acetyltransferase: argJ (AAW31_09125); amino-acid N-acetyltransferase: AAW31_12010.
2. N-Acetyl-L-glutamate => N-Acetyl-L-glutamate 5-phosphate. ATP + N-Acetyl-L-glutamate <=> ADP + N-Acetyl-L-glutamate 5-phosphate (R02649, EC 2.7.2.8). Catalysed by acetylglutamate kinase: AAW31_17635.
3. N-Acetyl-L-glutamate 5-phosphate => N-Acetyl-L-glutamate 5-semialdehyde. N-Acetyl-L-glutamate 5-semialdehyde + Orthophosphate + NADP+ <=> N-Acetyl-L-glutamate 5-phosphate + NADPH + H+ (R03443, EC 1.2.1.38). Catalysed by N-acetyl-gamma-glutamyl-phosphate reductase: AAW31_16315.
4. N-Acetyl-L-glutamate 5-semialdehyde => N-Acetylornithine. N-Acetylornithine + 2-Oxoglutarate <=> N-Acetyl-L-glutamate 5-semialdehyde + L-Glutamate (R02283, EC 2.6.1.11). Catalysed by acetylornithine/N-succinyldiaminopimelate aminotransferase: AAW31_16740.
5. N-Acetylornithine => L-Ornithine. N-Acetylornithine + L-Glutamate <=> L-Ornithine + N-Acetyl-L-glutamate (R02282, EC 2.3.1.35). Catalysed by glutamate N-acetyltransferase / amino-acid N-acetyltransferase: argJ.

[Pentose phosphate pathway, non-oxidative phase, fructose-6P => ribose-5P (module M00007, complete in this genome)]
1. D-Fructose 6-phosphate + D-Glyceraldehyde 3-phosphate <=> D-Erythrose 4-phosphate + D-Xylulose 5-phosphate (R01067, EC 2.2.1.1). Catalysed by transketolase: AAW31_00235, AAW31_12050.
2. D-Erythrose 4-phosphate + D-Fructose 6-phosphate <=> Sedoheptulose 7-phosphate + D-Glyceraldehyde 3-phosphate. Sedoheptulose 7-phosphate + D-Glyceraldehyde 3-phosphate <=> D-Erythrose 4-phosphate + D-Fructose 6-phosphate (R08575, EC 2.2.1.2). Catalysed by transaldolase: AAW31_09010.
3. Sedoheptulose 7-phosphate + D-Glyceraldehyde 3-phosphate <=> D-Ribose 5-phosphate + D-Xylulose 5-phosphate (R01641, EC 2.2.1.1). Catalysed by transketolase: AAW31_00235, AAW31_12050.
4. D-Xylulose 5-phosphate <=> D-Ribulose 5-phosphate. D-Ribulose 5-phosphate <=> D-Xylulose 5-phosphate (R01529, EC 5.1.3.1). Catalysed by ribulose-phosphate 3-epimerase: AAW31_03085.
5. D-Ribulose 5-phosphate <=> D-Ribose 5-phosphate. D-Ribose 5-phosphate <=> D-Ribulose 5-phosphate (R01056, EC 5.3.1.6). Catalysed by ribose 5-phosphate isomerase A: AAW31_18135.

[Serine biosynthesis, glycerate-3P => serine (module M00020, complete in this genome)]
1. 3-Phospho-D-glycerate <=> 3-Phosphonooxypyruvate. 3-Phospho-D-glycerate + NAD+ <=> 3-Phosphonooxypyruvate + NADH + H+ (R01513, EC 1.1.1.95). Catalysed by D-3-phosphoglycerate dehydrogenase / 2-oxoglutarate reductase: AAW31_15915, AAW31_16755.
2. 3-Phosphonooxypyruvate <=> O-Phospho-L-serine. O-Phospho-L-serine + 2-Oxoglutarate <=> 3-Phosphonooxypyruvate + L-Glutamate (R04173, EC 2.6.1.52). Catalysed by phosphoserine aminotransferase: AAW31_16750.
3. O-Phospho-L-serine => L-Serine. O-Phospho-L-serine + H2O <=> L-Serine + Orthophosphate (R00582, EC 3.1.3.3). Catalysed by phosphoserine phosphatase: AAW31_17720.

[Citrate cycle, first carbon oxidation, oxaloacetate => 2-oxoglutarate (module M00010, complete in this genome)]
1. Oxaloacetate + Acetyl-CoA => Citrate. Citrate + CoA <=> Acetyl-CoA + H2O + Oxaloacetate (R00351, EC 2.3.3.1). Catalysed by citrate synthase: gltA (AAW31_16430).
2. Citrate => Isocitrate. Citrate <=> cis-Aconitate + H2O (R01325, EC 4.2.1.3). Catalysed by aconitate hydratase: acnA (AAW31_13700). Then: Isocitrate <=> cis-Aconitate + H2O (R01900, EC 4.2.1.3). Catalysed by aconitate hydratase: acnA. Alternatively: Citrate <=> Isocitrate (R01324, EC 4.2.1.3). Catalysed by aconitate hydratase: acnA.
3. Isocitrate => 2-Oxoglutarate. Isocitrate + NADP+ <=> Oxalosuccinate + NADPH + H+ (R01899, EC 1.1.1.42). Catalysed by isocitrate dehydrogenase: AAW31_16195. Then: Oxalosuccinate <=> 2-Oxoglutarate + CO2 (R00268, EC 1.1.1.42). Catalysed by isocitrate dehydrogenase: AAW31_16195. Alternatively: Isocitrate + NADP+ <=> 2-Oxoglutarate + CO2 + NADPH + H+ (R00267, EC 1.1.1.42). Catalysed by isocitrate dehydrogenase: AAW31_16195.

[Proline biosynthesis, glutamate => proline (module M00015, complete in this genome)]
1. L-Glutamate => L-Glutamyl 5-phosphate. ATP + L-Glutamate <=> ADP + L-Glutamyl 5-phosphate (R00239, EC 2.7.2.11). Catalysed by glutamate 5-kinase: AAW31_02900.
2. L-Glutamyl 5-phosphate => L-Glutamate 5-semialdehyde. L-Glutamate 5-semialdehyde + Orthophosphate + NADP+ <=> L-Glutamyl 5-phosphate + NADPH + H+ (R03313, EC 1.2.1.41). Catalysed by glutamate-5-semialdehyde dehydrogenase: AAW31_14315.
3. L-Glutamate 5-semialdehyde => (S)-1-Pyrroline-5-carboxylate. L-Glutamate 5-semialdehyde <=> (S)-1-Pyrroline-5-carboxylate + H2O (R03314). Non-enzymatic.
4. (S)-1-Pyrroline-5-carboxylate => L-Proline. L-Proline + NADP+ <=> (S)-1-Pyrroline-5-carboxylate + NADPH + H+ (R01251, EC 1.5.1.2). Catalysed by pyrroline-5-carboxylate reductase: AAW31_06415.

[Arginine biosynthesis, ornithine => arginine (module M00844, complete in this genome)]
1. Carbamoyl phosphate + L-Ornithine => L-Citrulline. Carbamoyl phosphate + L-Ornithine <=> Orthophosphate + L-Citrulline (R01398, EC 2.1.3.3). Catalysed by ornithine carbamoyltransferase: AAW31_16735.
2. L-Citrulline + L-Aspartate => N-(L-Arginino)succinate. ATP + L-Citrulline + L-Aspartate <=> AMP + Diphosphate + N-(L-Arginino)succinate (R01954, EC 6.3.4.5). Catalysed by argininosuccinate synthase: AAW31_16730.
3. N-(L-Arginino)succinate => L-Arginine + Fumarate. N-(L-Arginino)succinate <=> Fumarate + L-Arginine (R01086, EC 4.3.2.1). Catalysed by argininosuccinate lyase: AAW31_03405.

[Cysteine biosynthesis, serine => cysteine (module M00021, complete in this genome)]
1. L-Serine => O-Acetyl-L-serine. L-Serine + Acetyl-CoA <=> O-Acetyl-L-serine + CoA (R00586, EC 2.3.1.30). Catalysed by serine O-acetyltransferase: AAW31_09095.
2. O-Acetyl-L-serine + Hydrogen sulfide => L-Cysteine. O-Acetyl-L-serine + Hydrogen sulfide <=> L-Cysteine + Acetate (R00897, EC 2.5.1.47). Catalysed by cysteine synthase: AAW31_09090.

[Methionine biosynthesis, aspartate => homoserine => methionine (module M00017, partly present)]
1. L-Aspartate => 4-Phospho-L-aspartate. Reaction R00480 (AAW31_13275), as in step 1 of module M00016.
2. 4-Phospho-L-aspartate => L-Aspartate 4-semialdehyde. Reaction R02291 (AAW31_15730), as in step 2 of module M00016.
3. L-Aspartate 4-semialdehyde => L-Homoserine. Reaction R01773 (AAW31_16410), as in step 3 of module M00018. Alternatively: Reaction R01775 (AAW31_16410), as in step 3 of module M00018.
4. L-Homoserine => O-Succinyl-L-homoserine. Succinyl-CoA + L-Homoserine <=> CoA + O-Succinyl-L-homoserine (R01777, EC 2.3.1.46). Catalysed by homoserine O-acetyltransferase/O-succinyltransferase: metX (AAW31_11070).
5. O-Succinyl-L-homoserine => L-Cystathionine. Reaction R03260. No gene is listed for this step.
6. From the product of step 3: L-Homoserine => O-Phospho-L-homoserine. Reaction R01771 (AAW31_03445), as in step 4 of module M00018.
7. O-Phospho-L-homoserine => L-Cystathionine. Reaction R13363. No gene is listed for this step.
8. L-Cystathionine => L-Homocysteine. L-Cystathionine + H2O <=> L-Homocysteine + Ammonia + Pyruvate (R01286, EC 4.4.1.13). Catalysed by cysteine-S-conjugate beta-lyase: AAW31_11455.
9. L-Homocysteine => L-Methionine. 5-Methyltetrahydrofolate + L-Homocysteine <=> Tetrahydrofolate + L-Methionine (R00946, EC 2.1.1.13). Catalysed by 5-methyltetrahydrofolate--homocysteine methyltransferase: AAW31_05030. Alternatively: 5-Methyltetrahydropteroyltri-L-glutamate + L-Homocysteine <=> Tetrahydropteroyltri-L-glutamate + L-Methionine (R04405, EC 2.1.1.14). Catalysed by 5-methyltetrahydropteroyltriglutamate--homocysteine methyltransferase: AAW31_12915.

[Shikimate pathway, phosphoenolpyruvate + erythrose-4P => chorismate (module M00022, partly present)]
1. Phosphoenolpyruvate + D-Erythrose 4-phosphate => 2-Dehydro-3-deoxy-D-arabino-heptonate 7-phosphate. Phosphoenolpyruvate + D-Erythrose 4-phosphate + H2O <=> 2-Dehydro-3-deoxy-D-arabino-heptonate 7-phosphate + Orthophosphate (R01826, EC 2.5.1.54). Catalysed by 3-deoxy-7-phosphoheptulonate synthase: AAW31_01795; 3-deoxy-7-phosphoheptulonate synthase: AAW31_18080.
2. 2-Dehydro-3-deoxy-D-arabino-heptonate 7-phosphate => 3-Dehydroquinate. 2-Dehydro-3-deoxy-D-arabino-heptonate 7-phosphate <=> 3-Dehydroquinate + Orthophosphate (R03083, EC 4.2.3.4). Catalysed by 3-dehydroquinate synthase: AAW31_00900.
3. 3-Dehydroquinate => 3-Dehydroshikimate. 3-Dehydroquinate <=> 3-Dehydroshikimate + H2O (R03084, EC 4.2.1.10). Catalysed by 3-dehydroquinate dehydratase II: AAW31_05010.
4. 3-Dehydroshikimate => Shikimate. Shikimate + NADP+ <=> 3-Dehydroshikimate + NADPH + H+ (R02413, EC 1.1.1.25). Catalysed by shikimate dehydrogenase: aroE (AAW31_06140).
5. Shikimate => Shikimate 3-phosphate. Reaction R02412. No gene is listed for this step.
6. Shikimate 3-phosphate => 5-O-(1-Carboxyvinyl)-3-phosphoshikimate. Phosphoenolpyruvate + Shikimate 3-phosphate <=> Orthophosphate + 5-O-(1-Carboxyvinyl)-3-phosphoshikimate (R03460, EC 2.5.1.19). Catalysed by 3-phosphoshikimate 1-carboxyvinyltransferase: AAW31_12110.
7. 5-O-(1-Carboxyvinyl)-3-phosphoshikimate => Chorismate. 5-O-(1-Carboxyvinyl)-3-phosphoshikimate <=> Chorismate + Orthophosphate (R01714, EC 4.2.3.5). Catalysed by chorismate synthase: AAW31_13465.

[Tyrosine biosynthesis, chorismate => HPP => tyrosine (module M00025, partly present)]
1. Chorismate <=> Prephenate (R01715, EC 5.4.99.5). Catalysed by chorismate mutase / prephenate dehydratase: AAW31_16760.
2. Prephenate => 3-(4-Hydroxyphenyl)pyruvate. Prephenate + NAD+ <=> 3-(4-Hydroxyphenyl)pyruvate + CO2 + NADH + H+ (R01728, EC 1.3.1.12). Catalysed by prephenate dehydrogenase: AAW31_16770.
3. 3-(4-Hydroxyphenyl)pyruvate => L-Tyrosine. L-Tyrosine + 2-Oxoglutarate <=> 3-(4-Hydroxyphenyl)pyruvate + L-Glutamate (R00734, EC 2.6.1.1, 2.6.1.9). Catalysed by aspartate aminotransferase: AAW31_02685; histidinol-phosphate aminotransferase: AAW31_16765, AAW31_17430.

[Isoleucine biosynthesis, pyruvate => 2-oxobutanoate (module M00535, partly present)]
1. Pyruvate => (R)-2-Methylmalate. Reaction R07399. No gene is listed for this step.
2. (R)-2-Methylmalate => 2-Methylmaleate. (R)-2-Methylmalate <=> 2-Methylmaleate + H2O (R03896, EC 4.2.1.35). Catalysed by 3-isopropylmalate/(R)-2-methylmalate dehydratase large subunit: AAW31_15750; 3-isopropylmalate/(R)-2-methylmalate dehydratase small subunit: AAW31_15740.
3. 2-Methylmaleate => D-erythro-3-Methylmalate. 2-Methylmaleate + H2O <=> D-erythro-3-Methylmalate (R03898, EC 4.2.1.35). Catalysed by 3-isopropylmalate/(R)-2-methylmalate dehydratase large subunit: AAW31_15750; 3-isopropylmalate/(R)-2-methylmalate dehydratase small subunit: AAW31_15740.
4. D-erythro-3-Methylmalate => 2-Oxobutanoate. 2-Oxobutanoate + CO2 + NADH + H+ <=> D-erythro-3-Methylmalate + NAD+ (R00994, EC 1.1.1.85). Catalysed by 3-isopropylmalate dehydrogenase: AAW31_15735.

[Formaldehyde assimilation, ribulose monophosphate pathway (module M00345, partly present)]
1. D-Ribulose 5-phosphate + Formaldehyde <=> D-arabino-Hex-3-ulose 6-phosphate. Reaction R05338. No gene is listed for this step.
2. D-arabino-Hex-3-ulose 6-phosphate <=> D-Fructose 6-phosphate. Reaction R05339. No gene is listed for this step.
3. D-Fructose 6-phosphate <=> D-Fructose 1,6-bisphosphate. ATP + D-Fructose 6-phosphate <=> ADP + D-Fructose 1,6-bisphosphate (R00756, EC 2.7.1.11). Catalysed by ATP-dependent phosphofructokinase / diphosphate-dependent phosphofructokinase: AAW31_07680.
4. D-Fructose 1,6-bisphosphate <=> D-Glyceraldehyde 3-phosphate. D-Fructose 1,6-bisphosphate <=> Glycerone phosphate + D-Glyceraldehyde 3-phosphate (R01068, EC 4.1.2.13). Catalysed by fructose-bisphosphate aldolase, class II: AAW31_06745, AAW31_12030; fructose-bisphosphate aldolase, class I: AAW31_12290.

[Further reactions]
L-2-Amino-6-oxoheptanedioate => meso-2,6-Diaminoheptanedioate. meso-2,6-Diaminoheptanedioate + NADP+ + H2O <=> L-2-Amino-6-oxoheptanedioate + Ammonia + NADPH + H+ (R02755, EC 1.4.1.16). Catalysed by diaminopimelate dehydrogenase: AAW31_00705.
L-Threonine => 2-Oxobutanoate. L-Threonine <=> 2-Oxobutanoate + Ammonia (R00996, EC 4.3.1.19). Catalysed by threonine dehydratase: AAW31_05520.
L-Methionine => S-Adenosyl-L-methionine. Orthophosphate + Diphosphate + S-Adenosyl-L-methionine <=> ATP + L-Methionine + H2O (R00177, EC 2.5.1.6). Catalysed by S-adenosylmethionine synthetase: AAW31_05735, AAW31_15230.
S-Adenosyl-L-homocysteine => S-Ribosyl-L-homocysteine. S-Adenosyl-L-homocysteine + H2O <=> S-Ribosyl-L-homocysteine + Adenine (R00194, EC 3.2.2.9). Catalysed by adenosylhomocysteine nucleosidase: AAW31_03755.
L-Arginine => L-Ornithine + Urea. L-Arginine + H2O <=> L-Ornithine + Urea (R00551, EC 3.5.3.1). Catalysed by arginase: AAW31_16865.
Prephenate => Phenylpyruvate. Prephenate <=> Phenylpyruvate + H2O + CO2 (R01373, EC 4.2.1.51). Catalysed by chorismate mutase / prephenate dehydratase: AAW31_16760.
Phenylpyruvate => L-Phenylalanine. L-Phenylalanine + 2-Oxoglutarate <=> Phenylpyruvate + L-Glutamate (R00694, EC 2.6.1.1, 2.6.1.9). Catalysed by aspartate aminotransferase: AAW31_02685; histidinol-phosphate aminotransferase: AAW31_16765, AAW31_17430.
L-Arogenate => L-Phenylalanine. L-Arogenate <=> L-Phenylalanine + H2O + CO2 (R00691, EC 4.2.1.51). Catalysed by chorismate mutase / prephenate dehydratase: AAW31_16760.
D-Ribose 5-phosphate => 5-Phospho-alpha-D-ribose 1-diphosphate. ATP + D-Ribose 5-phosphate <=> AMP + 5-Phospho-alpha-D-ribose 1-diphosphate (R01049, EC 2.7.6.1). Catalysed by ribose-phosphate pyrophosphokinase: AAW31_09635.
3-Methyl-2-oxobutanoic acid => alpha-Isopropylmalate. alpha-Isopropylmalate + CoA <=> Acetyl-CoA + 3-Methyl-2-oxobutanoic acid + H2O (R01213, EC 2.3.3.13). Catalysed by 2-isopropylmalate synthase: AAW31_05550.
alpha-Isopropylmalate => (2R,3S)-3-Isopropylmalate. (2R,3S)-3-Isopropylmalate <=> alpha-Isopropylmalate (R10170, EC 4.2.1.33). Catalysed by 3-isopropylmalate/(R)-2-methylmalate dehydratase large subunit: AAW31_15750; 3-isopropylmalate/(R)-2-methylmalate dehydratase small subunit: AAW31_15740.
(2R,3S)-3-Isopropylmalate => 4-Methyl-2-oxopentanoate. (2R,3S)-3-Isopropylmalate + NAD+ <=> 4-Methyl-2-oxopentanoate + CO2 + NADH + H+ (R10052, EC 1.1.1.85). Catalysed by 3-isopropylmalate dehydrogenase: AAW31_15735.
L-Aspartate <=> Oxaloacetate. L-Aspartate + 2-Oxoglutarate <=> Oxaloacetate + L-Glutamate (R00355, EC 2.6.1.1). Catalysed by aspartate aminotransferase: AAW31_02685.
L-Glutamate => L-Glutamine. ATP + L-Glutamate + Ammonia <=> ADP + Orthophosphate + L-Glutamine (R00253, EC 6.3.1.2). Catalysed by glutamine synthetase: glnA (AAW31_18175).
Glycine <=> L-Serine. 5,10-Methylenetetrahydrofolate + Glycine + H2O <=> Tetrahydrofolate + L-Serine (R00945, EC 2.1.2.1). Catalysed by glycine hydroxymethyltransferase: glyA (AAW31_16175).
L-Serine => Pyruvate. L-Serine <=> Pyruvate + Ammonia (R00220, EC 4.3.1.17, 4.3.1.19). Catalysed by L-serine dehydratase: AAW31_02700; threonine dehydratase: AAW31_05520.
L-Ornithine => L-Proline. L-Ornithine <=> L-Proline + Ammonia (R00671, EC 4.3.1.12). Catalysed by ornithine cyclodeaminase: AAW31_16860.
2-Oxoglutarate <=> L-Glutamate. L-Alanine + 2-Oxoglutarate <=> Pyruvate + L-Glutamate (R00258, EC 2.6.1.2). Catalysed by alanine-synthesizing transaminase: AAW31_16405.
(S)-1-Pyrroline-5-carboxylate => L-Proline. L-Proline + NAD+ <=> (S)-1-Pyrroline-5-carboxylate + NADH + H+ (R01248, EC 1.5.1.2). Catalysed by pyrroline-5-carboxylate reductase: AAW31_06415.
O-Phospho-L-serine => L-Cysteine. O-Phospho-L-serine + Hydrogen sulfide <=> L-Cysteine + Orthophosphate (R07274, EC 2.5.1.47). Catalysed by cysteine synthase: AAW31_09090.
O-Acetyl-L-serine => S-Sulfo-L-cysteine. O-Acetyl-L-serine + Thiosulfate <=> S-Sulfo-L-cysteine + Acetate (R03132, EC 2.5.1.144). Catalysed by S-sulfo-L-cysteine synthase (O-acetyl-L-serine-dependent): AAW31_17730.
L-Histidinol => L-Histidine. L-Histidinol + 2 NAD+ + H2O <=> L-Histidine + 2 NADH + 2 H+ (R01158, EC 1.1.1.23). Catalysed by histidinol dehydrogenase: AAW31_14370.
L-Leucine <=> 4-Methyl-2-oxopentanoate. L-Leucine + 2-Oxoglutarate <=> 4-Methyl-2-oxopentanoate + L-Glutamate (R01090, EC 2.6.1.42). Catalysed by branched-chain amino acid aminotransferase: AAW31_16205.

[Modules complete in this genome]
Lysine biosynthesis, DAP dehydrogenase pathway, aspartate => lysine (M00526)
Valine/isoleucine biosynthesis, pyruvate => valine / 2-oxobutanoate => isoleucine (M00019)
Serine biosynthesis, glycerate-3P => serine (M00020)
Cysteine biosynthesis, serine => cysteine (M00021)
Tryptophan biosynthesis, chorismate => tryptophan (M00023)
Histidine biosynthesis, PRPP => histidine (M00026)
Ornithine biosynthesis, glutamate => ornithine (M00028)
Citrate cycle, first carbon oxidation, oxaloacetate => 2-oxoglutarate (M00010)
Glycolysis, core module involving three-carbon compounds (M00002)
PRPP biosynthesis, ribose-5P => PRPP (M00005)
Pentose phosphate pathway, non-oxidative phase, fructose-6P => ribose-5P (M00007)
Proline biosynthesis, glutamate => proline (M00015)
Lysine biosynthesis, succinyl-DAP pathway, aspartate => lysine (M00016)
Threonine biosynthesis, aspartate => homoserine => threonine (M00018)
Isoleucine biosynthesis, threonine => 2-oxobutanoate => isoleucine (M00570)
Leucine biosynthesis, 2-oxoisovalerate => 2-oxoisocaproate (M00432)
Arginine biosynthesis, ornithine => arginine (M00844)
